Transport, extracellular in Ruminiclostridium thermocellum DSM 2360
Subsystem of AGORA2 Ruminiclostridium thermocellum DSM 2360, a genome-scale metabolic model of Ruminiclostridium thermocellum DSM 2360, version 2.01. It holds 101 reactions and 47 genes.

- 1,2-Diacyl-sn-glycerol (dioctadecanoyl, n-C18:0) [extracellular space] -> 1,2-Diacyl-sn-glycerol (dioctadecanoyl, n-C18:0) [cytosol]. 1,2 diacylglycerol transport (extracellular to cytoplasm, n-C18:0), no gene assigned.
- Acetaldehyde [extracellular space] <-> Acetaldehyde [cytosol]. Acetaldehyde Reversible Transport, no gene assigned.
- Acetate [extracellular space] <-> Acetate [cytosol]. acetate transporter, no gene assigned.
- Adenosylcobalamin [extracellular space] + ATP [cytosol] + Water [cytosol] -> Adenosylcobalamin [cytosol] + ADP [cytosol] + proton [cytosol] + hydrogenphosphate [cytosol]. Adenosylcobalamin transport via ABC system, encoded by LQRI_RS12345 and LQRI_RS12340 and LQRI_RS12335.
- L-alanyl-L-aspartate [extracellular space] + ATP [cytosol] + Water [cytosol] -> ADP [cytosol] + L-alanyl-L-aspartate [cytosol] + proton [cytosol] + hydrogenphosphate [cytosol]. L-alanyl-L-aspartate transport via ABC system, encoded by LQRI_RS02615 or LQRI_RS02625 or LQRI_RS02620 or (LQRI_RS02610 or LQRI_RS06660).
- L-alanyl-L-glutamine [extracellular space] + ATP [cytosol] + Water [cytosol] -> ADP [cytosol] + L-alanyl-L-glutamine [cytosol] + proton [cytosol] + hydrogenphosphate [cytosol]. L-alanyl-L-glutamine transport via ABC system, encoded by LQRI_RS02615 or LQRI_RS02625 or LQRI_RS02620 or (LQRI_RS06660 or LQRI_RS02610).
- L-alanyl-L-glutamate [extracellular space] + ATP [cytosol] + Water [cytosol] -> ADP [cytosol] + L-alanyl-L-glutamate [cytosol] + proton [cytosol] + hydrogenphosphate [cytosol]. L-alanyl-L-glutamate transport via ABC system, encoded by LQRI_RS02615 or LQRI_RS02625 or LQRI_RS02620 or (LQRI_RS06660 or LQRI_RS02610).
- L-alanylglycine [extracellular space] + ATP [cytosol] + Water [cytosol] -> ADP [cytosol] + L-alanylglycine [cytosol] + proton [cytosol] + hydrogenphosphate [cytosol]. L-alanylglycine transport via ABC system, encoded by LQRI_RS02615 or LQRI_RS02625 or LQRI_RS02620 or (LQRI_RS02610 or LQRI_RS06660).
- L-alanyl-L-histidine [extracellular space] + ATP [cytosol] + Water [cytosol] -> ADP [cytosol] + L-alanyl-L-histidine [cytosol] + proton [cytosol] + hydrogenphosphate [cytosol]. L-alanyl-L-histidine transport via ABC system, encoded by LQRI_RS02615 or LQRI_RS02625 or LQRI_RS02620 or (LQRI_RS02610 or LQRI_RS06660).
- L-alanyl-L-leucine [extracellular space] + ATP [cytosol] + Water [cytosol] -> ADP [cytosol] + L-alanyl-L-leucine [cytosol] + proton [cytosol] + hydrogenphosphate [cytosol]. L-alanyl-L-leucine transport via ABC system, encoded by LQRI_RS02615 or LQRI_RS02625 or LQRI_RS02620 or (LQRI_RS02610 or LQRI_RS06660).
- L-alanyl-L-threonine [extracellular space] + ATP [cytosol] + Water [cytosol] -> ADP [cytosol] + L-alanyl-L-threonine [cytosol] + proton [cytosol] + hydrogenphosphate [cytosol]. L-alanyl-L-threonine transport via ABC system, encoded by LQRI_RS02615 or LQRI_RS02625 or LQRI_RS02620 or (LQRI_RS02610 or LQRI_RS06660).
- L-alanine [extracellular space] + proton [extracellular space] <-> L-alanine [cytosol] + proton [cytosol]. L-Alanine Reversible Transport via Proton Symport, no gene assigned.
- L-arabinose [extracellular space] + ATP [cytosol] + Water [cytosol] -> ADP [cytosol] + L-arabinose [cytosol] + proton [cytosol] + hydrogenphosphate [cytosol]. L-arabinose transport via ABC system (EC 3.6.3.17), encoded by LQRI_RS13000.
- ATP [cytosol] + Biotin [extracellular space] + Water [cytosol] -> ADP [cytosol] + Biotin [cytosol] + proton [cytosol] + hydrogenphosphate [cytosol]. Biotin transport via ABC system, encoded by LQRI_RS11045.
- ATP [cytosol] + butanesulfonate [extracellular space] + Water [cytosol] -> ADP [cytosol] + butanesulfonate [cytosol] + proton [cytosol] + hydrogenphosphate [cytosol]. butanesulfonate transport via ABC system, encoded by unknown gene and (LQRI_RS11910 or LQRI_RS01990) and unknown gene.
- Benzamide [extracellular space] + proton [extracellular space] <-> Benzamide [cytosol] + proton [cytosol]. Benzamide transport via proton symport, no gene assigned.
- benzoate [cytosol] -> benzoate [extracellular space]. beta-glucuronidase reaction product export Benzoate, no gene assigned.
- calcium(2+) [extracellular space] + proton [cytosol] -> calcium(2+) [cytosol] + proton [extracellular space]. Calcium transport via proton antiport, irreversible, no gene assigned.
- ATP [cytosol] + Cob(I)alamin [extracellular space] + Water [cytosol] -> ADP [cytosol] + Cob(I)alamin [cytosol] + proton [cytosol] + hydrogenphosphate [cytosol]. Cob(1)alamin transport via ABC system (EC 3.6.3.33), encoded by LQRI_RS12345 and LQRI_RS12340 and LQRI_RS12335 and unknown gene.
- ATP [cytosol] + Cob(II)alamin [extracellular space] + Water [cytosol] -> ADP [cytosol] + Cob(II)alamin [cytosol] + proton [cytosol] + hydrogenphosphate [cytosol]. Cob(II)alamin transport via ABC system, encoded by LQRI_RS12340 and LQRI_RS12335 and LQRI_RS12345.
- ATP [cytosol] + Cadmium [cytosol] + Water [cytosol] -> ADP [cytosol] + Cadmium [extracellular space] + proton [cytosol] + hydrogenphosphate [cytosol]. cadmium transport out via ABC system (EC 3.6.3.3, 3.6.3.46), encoded by LQRI_RS12905.
- ATP [cytosol] + cellobiose [extracellular space] + Water [cytosol] -> ADP [cytosol] + cellobiose [cytosol] + proton [cytosol] + hydrogenphosphate [cytosol]. Cellobiose transport via ATP transporter, no gene assigned.
- ATP [cytosol] + Cellotetrose [extracellular space] + Water [cytosol] -> ADP [cytosol] + Cellotetrose [cytosol] + proton [cytosol] + hydrogenphosphate [cytosol]. Cellotetraose transport via ATP transporter, no gene assigned.
- ATP [cytosol] + L-cysteinylglycine [extracellular space] + Water [cytosol] -> ADP [cytosol] + L-cysteinylglycine [cytosol] + proton [cytosol] + hydrogenphosphate [cytosol]. L-cysteinylglycine transport via ABC system, encoded by LQRI_RS02615 or LQRI_RS02625 or LQRI_RS02620 or (LQRI_RS06660 or LQRI_RS02610).
- Carbon dioxide [extracellular space] <-> Carbon dioxide [cytosol]. CO2 Transporter via Diffusion, no gene assigned.
- Co2+ [cytosol] <-> Co2+ [extracellular space]. cobalt transport in/out via permease (no H+), encoded by LQRI_RS14800.
- Cytidine [extracellular space] + proton [extracellular space] <-> Cytidine [cytosol] + proton [cytosol]. Cytidine Transport in via Proton Symport, Reversible, no gene assigned.
- meso-2,6-Diaminoheptanedioate [extracellular space] + ATP [cytosol] + Water [cytosol] -> meso-2,6-Diaminoheptanedioate [cytosol] + ADP [cytosol] + proton [cytosol] + hydrogenphosphate [cytosol]. M-diaminopimelic acid ABC transport, no gene assigned.
- ATP [cytosol] + 2-deoxy-D-ribose [extracellular space] + Water [cytosol] -> ADP [cytosol] + 2-deoxy-D-ribose [cytosol] + proton [cytosol] + hydrogenphosphate [cytosol]. Deoxyribose transport via ABC system, encoded by (LQRI_RS09290 or LQRI_RS00400) and LQRI_RS09270 and unknown gene and (LQRI_RS00405 or LQRI_RS09285).
- ATP [cytosol] + ethanesulfonate [extracellular space] + Water [cytosol] -> ADP [cytosol] + ethanesulfonate [cytosol] + proton [cytosol] + hydrogenphosphate [cytosol]. ethanesulfonate transport via ABC system, encoded by unknown gene and (LQRI_RS11910 or LQRI_RS01990) and unknown gene.
- Ethanol [extracellular space] + proton [extracellular space] <-> Ethanol [cytosol] + proton [cytosol]. ethanol reversible transport via proton symport, no gene assigned.
- ATP [cytosol] + Fe2+ [extracellular space] + Water [cytosol] -> ADP [cytosol] + Fe2+ [cytosol] + proton [cytosol] + hydrogenphosphate [cytosol]. iron (II) transport via ABC system, encoded by LQRI_RS08155 or LQRI_RS04355.
- ATP [cytosol] + Fe3+ [extracellular space] + Water [cytosol] -> ADP [cytosol] + Fe3+ [cytosol] + proton [cytosol] + hydrogenphosphate [cytosol]. iron (III) transport via ABC system (EC 3.6.3.30), no gene assigned.
- Folate [extracellular space] + proton [extracellular space] <-> Folate [cytosol] + proton [cytosol]. Folate Transport via Proton Symport, no gene assigned.
- Formate [extracellular space] <-> Formate [cytosol]. formate transport via diffusion, no gene assigned.
- ATP [cytosol] + D-glucose [extracellular space] + Water [cytosol] -> ADP [cytosol] + D-glucose [cytosol] + proton [cytosol] + hydrogenphosphate [cytosol]. D-glucose transport via ABC system (EC 3.6.3.17), encoded by LQRI_RS13000.
- L-glutamine [extracellular space] + proton [extracellular space] <-> L-glutamine [cytosol] + proton [cytosol]. L-glutamine reversible transport via proton symport, no gene assigned.
- ATP [cytosol] + Glycyl-L-asparagine [extracellular space] + Water [cytosol] -> ADP [cytosol] + Glycyl-L-asparagine [cytosol] + proton [cytosol] + hydrogenphosphate [cytosol]. Glycyl-L-asparagine transport via ABC system, encoded by LQRI_RS02615 or LQRI_RS02625 or LQRI_RS02620 or (LQRI_RS02610 or LQRI_RS06660).
- ATP [cytosol] + Glycyl-L-aspartate [extracellular space] + Water [cytosol] -> ADP [cytosol] + Glycyl-L-aspartate [cytosol] + proton [cytosol] + hydrogenphosphate [cytosol]. Glycyl-L-aspartate transport via ABC system, encoded by LQRI_RS02615 or LQRI_RS02625 or LQRI_RS02620 or (LQRI_RS02610 or LQRI_RS06660).
- ATP [cytosol] + Gly-Cys [extracellular space] + Water [cytosol] -> ADP [cytosol] + Gly-Cys [cytosol] + proton [cytosol] + hydrogenphosphate [cytosol]. Gly-Cys ABC transporter, encoded by LQRI_RS02615 or LQRI_RS02625 or LQRI_RS02620 or (LQRI_RS02610 or LQRI_RS06660).
- ATP [cytosol] + Glycyl-L-glutamine [extracellular space] + Water [cytosol] -> ADP [cytosol] + Glycyl-L-glutamine [cytosol] + proton [cytosol] + hydrogenphosphate [cytosol]. Glycyl-L-glutamine transport via ABC system, encoded by LQRI_RS02615 or LQRI_RS02625 or LQRI_RS02620 or (LQRI_RS02610 or LQRI_RS06660).
- ATP [cytosol] + Glycyl-L-glutamate [extracellular space] + Water [cytosol] -> ADP [cytosol] + Glycyl-L-glutamate [cytosol] + proton [cytosol] + hydrogenphosphate [cytosol]. Glycyl-L-glutamate transport via ABC system, encoded by LQRI_RS02615 or LQRI_RS02625 or LQRI_RS02620 or (LQRI_RS02610 or LQRI_RS06660).
- Glycylleucine [extracellular space] + proton [extracellular space] -> Glycylleucine [cytosol] + proton [cytosol]. Transport of Glycylleucine by the Apical Pept1 Amino Acid Transporters, encoded by LQRI_RS02615 or LQRI_RS02625 or LQRI_RS02620 or (LQRI_RS02610 or LQRI_RS06660).
- ATP [cytosol] + Glycyl-L-methionine [extracellular space] + Water [cytosol] -> ADP [cytosol] + Glycyl-L-methionine [cytosol] + proton [cytosol] + hydrogenphosphate [cytosol]. Glycyl-L-methionine transport via ABC system, encoded by LQRI_RS02615 or LQRI_RS02625 or LQRI_RS02620 or (LQRI_RS06660 or LQRI_RS02610).
- ATP [cytosol] + Glycylphenylalanine [extracellular space] + Water [cytosol] -> ADP [cytosol] + Glycylphenylalanine [cytosol] + proton [cytosol] + hydrogenphosphate [cytosol]. Glycyl-L-phenylalanine transport via ABC system, encoded by LQRI_RS02615 or LQRI_RS02625 or LQRI_RS02620 or (LQRI_RS02610 or LQRI_RS06660).
- ATP [cytosol] + Glycylproline [extracellular space] + Water [cytosol] -> ADP [cytosol] + Glycylproline [cytosol] + proton [cytosol] + hydrogenphosphate [cytosol]. Glycyl-L-proline transport via ABC system, encoded by LQRI_RS02615 or LQRI_RS02625 or LQRI_RS02620 or (LQRI_RS06660 or LQRI_RS02610).
- ATP [cytosol] + Glycyl-L-tyrosine [extracellular space] + Water [cytosol] -> ADP [cytosol] + Glycyl-L-tyrosine [cytosol] + proton [cytosol] + hydrogenphosphate [cytosol]. Glycyl-L-tyrosine transport via ABC system, encoded by LQRI_RS02615 or LQRI_RS02625 or LQRI_RS02620 or (LQRI_RS02610 or LQRI_RS06660).
- Water [extracellular space] <-> Water [cytosol]. H2O Transport via Diffusion, no gene assigned.
- Hydrogen [cytosol] <-> Hydrogen [extracellular space]. hydrogen transport, no gene assigned.
- ATP [cytosol] + Water [cytosol] + Protoheme [extracellular space] -> ADP [cytosol] + proton [cytosol] + Protoheme [cytosol] + hydrogenphosphate [cytosol]. Heme transport via ABC system (EC 3.6.3.41), no gene assigned.
- ATP [cytosol] + Water [cytosol] + hexanesulfonate [extracellular space] -> ADP [cytosol] + proton [cytosol] + hexanesulfonate [cytosol] + hydrogenphosphate [cytosol]. hexanesulfonate transport via ABC system, encoded by (LQRI_RS01990 or LQRI_RS11910) and unknown genes.
- ATP [cytosol] + Water [cytosol] + Hg2+ [cytosol] -> ADP [cytosol] + proton [cytosol] + Hg2+ [extracellular space] + hydrogenphosphate [cytosol]. Mercury (Hg+2) ABC transporter, encoded by LQRI_RS12905.
- Hypoxanthine [extracellular space] <-> Hypoxanthine [cytosol]. Hypoxanthine Transport, encoded by LQRI_RS05155.
- ATP [cytosol] + Water [cytosol] + Isethionic acid [extracellular space] -> ADP [cytosol] + proton [cytosol] + Isethionic acid [cytosol] + hydrogenphosphate [cytosol]. isethionate transport via ABC system, encoded by unknown gene and (LQRI_RS11910 or LQRI_RS01990) and unknown gene.
- L-cysteate(1-) [extracellular space] + ATP [cytosol] + Water [cytosol] -> L-cysteate(1-) [cytosol] + ADP [cytosol] + proton [cytosol] + hydrogenphosphate [cytosol]. L-cysteate transport via ABC system, encoded by unknown genes and (LQRI_RS01990 or LQRI_RS11910).
- proton [extracellular space] + L-leucine [extracellular space] <-> proton [cytosol] + L-leucine [cytosol]. L-leucine reversible transport via proton symport, no gene assigned.
- proton [extracellular space] + L-lactate [extracellular space] <-> proton [cytosol] + L-lactate [cytosol]. L-Lactate Reversible Transport via Proton Symport, no gene assigned.
- ATP [cytosol] + Water [cytosol] + Maltohexaose [extracellular space] -> ADP [cytosol] + proton [cytosol] + Maltohexaose [cytosol] + hydrogenphosphate [cytosol]. maltohexaose transport via ABC system, encoded by LQRI_RS06100.
- ATP [cytosol] + Water [cytosol] + maltotriose [extracellular space] -> ADP [cytosol] + proton [cytosol] + maltotriose [cytosol] + hydrogenphosphate [cytosol]. Maltotriose transport via ABC system (EC 3.6.3), encoded by unknown genes and LQRI_RS06100 and unknown gene.
- ATP [cytosol] + Water [cytosol] + Maltose [extracellular space] -> ADP [cytosol] + proton [cytosol] + Maltose [cytosol] + hydrogenphosphate [cytosol]. maltose transport via ABC system (EC 3.6.3.19), encoded by LQRI_RS13000 or (unknown gene and LQRI_RS06100 and unknown gene).
- ATP [cytosol] + Water [cytosol] + L-methionyl-L-alanine [extracellular space] -> ADP [cytosol] + proton [cytosol] + L-methionyl-L-alanine [cytosol] + hydrogenphosphate [cytosol]. L-methionyl-L-alanine transport via ABC system, encoded by LQRI_RS02615 or LQRI_RS02625 or LQRI_RS02620 or (LQRI_RS02610 or LQRI_RS06660).
- ATP [cytosol] + Water [cytosol] + D-Methionine [extracellular space] -> ADP [cytosol] + proton [cytosol] + D-Methionine [cytosol] + hydrogenphosphate [cytosol]. D-methionine transport via ABC system, encoded by LQRI_RS11830 and unknown gene and LQRI_RS11825.
- ATP [cytosol] + Water [cytosol] + L-Methionine Sulfoxide [extracellular space] -> ADP [cytosol] + proton [cytosol] + L-Methionine Sulfoxide [cytosol] + hydrogenphosphate [cytosol]. L-methionine S-oxide transport via ABC system, encoded by LQRI_RS11825 and LQRI_RS11830 and unknown gene.
- ATP [cytosol] + Water [cytosol] + L-methionine-R-sulfoxide [extracellular space] -> ADP [cytosol] + proton [cytosol] + L-methionine-R-sulfoxide [cytosol] + hydrogenphosphate [cytosol]. L-methionine R-oxide transport via ABC system, encoded by LQRI_RS11825 and LQRI_RS11830 and unknown gene.
- ATP [cytosol] + Water [cytosol] + L-methionine [extracellular space] -> ADP [cytosol] + proton [cytosol] + L-methionine [cytosol] + hydrogenphosphate [cytosol]. L-methionine transport via ABC system, encoded by unknown gene and LQRI_RS11830 and LQRI_RS11825.
- Menaquinone 7 [extracellular space] -> Menaquinone 7 [cytosol]. Menaquinone secretion (menaquinone 7), no gene assigned.
- proton [extracellular space] + Mn2+ [extracellular space] -> proton [cytosol] + Mn2+ [cytosol]. manganese transport in via proton symport, no gene assigned.
- ATP [cytosol] + Water [cytosol] + 3-(n-Morpholino)Propanesulfonic Acid [extracellular space] -> ADP [cytosol] + proton [cytosol] + 3-(n-Morpholino)Propanesulfonic Acid [cytosol] + hydrogenphosphate [cytosol]. MOPS transport via ABC system, encoded by unknown gene and (LQRI_RS11910 or LQRI_RS01990) and unknown gene.
- ATP [cytosol] + Water [cytosol] + methanesulfonate [extracellular space] -> ADP [cytosol] + proton [cytosol] + methanesulfonate [cytosol] + hydrogenphosphate [cytosol]. methanesulfonate transport via ABC system (periplasm), encoded by unknown genes and (LQRI_RS01990 or LQRI_RS11910).
- Ammonium [extracellular space] <-> Ammonium [cytosol]. Transport of Ammonium ion (EC 3.2.1.18), no gene assigned.
- NMN [extracellular space] -> NMN [cytosol]. NMN permease, encoded by LQRI_RS01850.
- ATP [cytosol] + Water [cytosol] + Nitrate [extracellular space] -> ADP [cytosol] + proton [cytosol] + Nitrate [cytosol] + hydrogenphosphate [cytosol]. nitrate transport via ABC system, encoded by LQRI_RS11900.
- O2 [extracellular space] -> O2 [cytosol]. O2 transport in via diffusion, no gene assigned.
- proton [extracellular space] + octadecanoate (n-C18:0) [extracellular space] -> proton [cytosol] + octadecanoate (n-C18:0) [cytosol]. Octadecanoate transport via proton symport, no gene assigned.
- ATP [cytosol] + Water [cytosol] + Lead [cytosol] -> ADP [cytosol] + proton [cytosol] + Lead [extracellular space] + hydrogenphosphate [cytosol]. Lead (Pb+2) ABC transporter, encoded by LQRI_RS12905.
- ATP [cytosol] + Water [cytosol] + hydrogenphosphate [extracellular space] -> ADP [cytosol] + proton [cytosol] + 2 hydrogenphosphate [cytosol]. phosphate transport via ABC system (EC 3.6.3.27), encoded by unknown genes and LQRI_RS04400.
- proton [extracellular space] + hydrogenphosphate [extracellular space] -> proton [cytosol] + hydrogenphosphate [cytosol]. PIt6b irreversible, encoded by LQRI_RS02825.
- 3 Sodium [extracellular space] + hydrogenphosphate [extracellular space] -> 3 Sodium [cytosol] + hydrogenphosphate [cytosol]. PIt7ir, encoded by LQRI_RS02015 or LQRI_RS11030.
- Diphosphate [cytosol] -> Diphosphate [extracellular space]. Diphosphate exporter, encoded by LQRI_RS02825.
- proton [extracellular space] + Phenylpropanoate [extracellular space] <-> proton [cytosol] + Phenylpropanoate [cytosol]. 3-phenylpropionate transport via proton symport, reversible, encoded by LQRI_RS05390.
- Sodium [extracellular space] + L-proline [extracellular space] <-> Sodium [cytosol] + L-proline [cytosol]. proline transporter, encoded by LQRI_RS08185.
- ATP [cytosol] + Water [cytosol] + Putrescine [extracellular space] -> ADP [cytosol] + proton [cytosol] + hydrogenphosphate [cytosol] + Putrescine [cytosol]. Putrescine-ABC transport (EC 3.6.3.31), encoded by unknown gene and LQRI_RS07490 and unknown gene and LQRI_RS07475 and LQRI_RS07480 and unknown gene and LQRI_RS07485.
- proton [extracellular space] + Riboflavin [extracellular space] <-> proton [cytosol] + Riboflavin [cytosol]. riboflavin transport in via proton symport reversible, no gene assigned.
- ATP [cytosol] + Water [cytosol] + Spermidine [extracellular space] -> ADP [cytosol] + proton [cytosol] + hydrogenphosphate [cytosol] + Spermidine [cytosol]. spermidine transport via ABC system (EC 3.6.3.31), encoded by LQRI_RS07485 and unknown gene and LQRI_RS07480 and unknown genes and LQRI_RS07490 and LQRI_RS07475.
- Succinate [cytosol] <-> Succinate [extracellular space]. Succinate transport via diffusion, no gene assigned.
- ATP [cytosol] + Water [cytosol] + sulfoacetate [extracellular space] -> ADP [cytosol] + proton [cytosol] + hydrogenphosphate [cytosol] + sulfoacetate [cytosol]. sulfoacetate transport via ABC system, encoded by (LQRI_RS11910 or LQRI_RS01990) and unknown genes.
- ATP [cytosol] + Water [cytosol] + sulfate [extracellular space] -> ADP [cytosol] + proton [cytosol] + hydrogenphosphate [cytosol] + sulfate [cytosol]. sulfate transport via ABC system (EC 3.6.3.25), encoded by LQRI_RS00600 and LQRI_RS00610 and LQRI_RS00615 and LQRI_RS00605.
- ATP [cytosol] + Water [cytosol] + Taurine [extracellular space] -> ADP [cytosol] + proton [cytosol] + hydrogenphosphate [cytosol] + Taurine [cytosol]. taurine transport via ABC system (EC 3.6.3.36), encoded by ((LQRI_RS11910 or LQRI_RS01990) and unknown genes or LQRI_RS11900.
- proton [cytosol] + Thiamin [extracellular space] <-> proton [extracellular space] + Thiamin [cytosol]. Thiamine Transport in via Proton Antiport, no gene assigned.
- proton [extracellular space] + L-threonine [extracellular space] <-> proton [cytosol] + L-threonine [cytosol]. L-threonine reversible transport via proton symport, no gene assigned.
- ATP [cytosol] + Water [cytosol] + thiosulfate(2-) [extracellular space] -> ADP [cytosol] + proton [cytosol] + hydrogenphosphate [cytosol] + thiosulfate(2-) [cytosol]. thiosulfate transport via ABC system (EC 3.6.3.25), encoded by LQRI_RS00600 or LQRI_RS00615.
- ATP [cytosol] + Water [cytosol] + Zinc [extracellular space] -> ADP [cytosol] + proton [cytosol] + hydrogenphosphate [cytosol] + Zinc [cytosol]. zinc transport via ABC system (EC 3.6.3.5), encoded by LQRI_RS08570 and LQRI_RS08560 and LQRI_RS08565.
- Chloride [extracellular space] <-> Chloride [cytosol]. Major Facilitator(MFS) TCDB:2.A.1.14.6, encoded by LQRI_RS14560.
- ATP [cytosol] + Cu2+ [extracellular space] + Water [cytosol] -> ADP [cytosol] + Cu2+ [cytosol] + proton [cytosol] + hydrogenphosphate [cytosol]. Copper transport via ABC system (EC 3.6.3.4), encoded by LQRI_RS12905.
- ATP [cytosol] + Cu2+ [cytosol] + Water [cytosol] -> ADP [cytosol] + Cu2+ [extracellular space] + proton [cytosol] + hydrogenphosphate [cytosol]. Copper export via ATPase (EC 3.6.3, 3.6.3.4), encoded by LQRI_RS12905.
- potassium [extracellular space] <-> potassium [cytosol]. potassium transport via uniport reversible (facilitated diffusion), no gene assigned.
- proton [extracellular space] + potassium [cytosol] -> proton [cytosol] + potassium [extracellular space]. potassium proton antiporter irreversible, encoded by LQRI_RS03805 or LQRI_RS03800.
- ATP [cytosol] + Water [cytosol] + magnesium [extracellular space] -> ADP [cytosol] + proton [cytosol] + magnesium [cytosol] + hydrogenphosphate [cytosol]. magnesium transport via ABC system (EC 3.6.3.2), no gene assigned.
- magnesium [cytosol] <-> magnesium [extracellular space]. magnesium transport in/out via permease (no H+), encoded by LQRI_RS14800.
- ATP [cytosol] + Water [cytosol] + D-ribose [cytosol] -> ADP [cytosol] + proton [cytosol] + hydrogenphosphate [cytosol] + D-ribose [extracellular space]. D-ribose transport out via ABC system, encoded by unknown gene and (LQRI_RS00405 or LQRI_RS09285) and (LQRI_RS00400 or LQRI_RS09290) and LQRI_RS09270.
- ATP [cytosol] + Water [cytosol] + D-ribose [extracellular space] -> ADP [cytosol] + proton [cytosol] + hydrogenphosphate [cytosol] + D-ribose [cytosol]. D-ribose transport via ABC system (EC 3.6.3.17), encoded by (LQRI_RS00400 or LQRI_RS09290) and LQRI_RS09270 and unknown gene and (LQRI_RS00405 or LQRI_RS09285).